One subsystem of AGORA2 Acinetobacter baumannii W7282, a genome-scale metabolic model of Acinetobacter baumannii W7282, version 2.01: 18 reactions and 26 genes.

1. 3-deoxy-D-arabino-heptulosonate 7-phosphate synthetase, EC 4.1.2.15
   D-Erythrose 4-phosphate + H2O + Phosphoenolpyruvate => 2-Dehydro-3-deoxy-D-arabino-heptonate 7-phosphate + phosphate  (cytosol)
   Genes: unknown gene and (W7282_RS0116485 or W7282_RS0107345) and unknown gene

2. 3-dehydroquinate synthase, EC 4.2.3.4
   2-Dehydro-3-deoxy-D-arabino-heptonate 7-phosphate => 3-Dehydroquinate + phosphate  (cytosol)
   Genes: W7282_RS0100355

3. 3-dehydroquinate dehydratase, irreversible, EC 4.2.1.10
   3-Dehydroquinate => 3-Dehydroshikimate + H2O  (cytosol)
   Genes: W7282_RS0107465 or W7282_RS0113515

4. 3-Dehydroshikimate hydro-lyase, EC 4.2.1.118
   3-Dehydroshikimate => Protocatechuate + H2O  (cytosol)
   Genes: W7282_RS0107470

5. shikimate dehydrogenase, EC 1.1.1.25
   3-Dehydroshikimate + H+ + NADPH <=> NADP+ + Shikimate  (cytosol)
   Genes: W7282_RS0100745

6. shikimate kinase, EC 2.7.1.71
   ATP + Shikimate => ADP + H+ + Shikimate 5-phosphate  (cytosol)
   Genes: 981329.3.62_1.peg

7. 3-phosphoshikimate 1-carboxyvinyltransferase, EC 2.5.1.19
   Phosphoenolpyruvate + Shikimate 5-phosphate <=> 5-O-(1-Carboxyvinyl)-3-phosphoshikimate + phosphate  (cytosol)
   Genes: 981329.3.3358_23.peg

8. chorismate synthase, EC 4.2.3.5
   5-O-(1-Carboxyvinyl)-3-phosphoshikimate => chorismate + phosphate  (cytosol)
   Genes: 981329.3.2747_9.peg

9. chorismate mutase, EC 5.4.99.5
   chorismate => Prephenate  (cytosol)
   Genes: 981329.3.3359_10_13.peg

10. L-arogenate:2-oxoglutarate aminotransferase, EC 2.6.1.57
   L-Arogenate + Oxaloacetate <=> L-aspartate + Prephenate  (cytosol)
   Genes: 981329.3.2616_21.peg or 981329.3.2667_21.peg or 981329.3.3039_21.peg or 981329.3.3054_21.peg or 981329.3.3267_21.peg or 981329.3.3285_21.peg or 981329.3.336_21.peg or 981329.3.402_21.peg or 981329.3.434_20.peg or 981329.3.962_16.peg

11. prephenate dehydratase, EC 4.2.1.51
   H+ + Prephenate => CO2 + H2O + keto-phenylpyruvate  (cytosol)
   Genes: 981329.3.3359_10_13.peg

12. Phenylalanine Transaminase, EC 2.6.1.1, 2.6.1.42, 2.6.1.5, 2.6.1.57, 2.6.1.58, 2.6.1.9
   2-Oxoglutarate + L-phenylalanine <=> L-glutamate + keto-phenylpyruvate  (cytosol)
   Genes: 981329.3.2616_21.peg or 981329.3.2667_21.peg or 981329.3.3039_21.peg or 981329.3.3054_21.peg or 981329.3.3267_21.peg or 981329.3.3285_21.peg or 981329.3.336_21.peg or 981329.3.402_21.peg or 981329.3.434_20.peg or 981329.3.962_16.peg

13. Phenylpyruvate:Oxygen Oxidoreductase (Hydroxylating, Decarboxylating), EC 1.13.11.27
   O2 + keto-phenylpyruvate => 2-Hydroxyphenylacetate + CO2  (cytosol)
   Genes: W7282_RS0101945

14. Quinate:pyrroloquinoline-quinone 5-oxidoreductase, EC 1.1.99.25
   Pyrroloquinoline-quinone + Quinate => 3-Dehydroquinate + Reduced pyrroloquinoline-quinone  (cytosol)
   Genes: W7282_RS0102535 or W7282_RS0107480

15. Phenylacetaldehyde:NAD+ Oxidoreductase Phenylalanine Metabolism Styrene Degradation, EC 1.2.1.5
   H2O + NAD+ + phenylacetaldehyde => 2 H+ + NADH + phenylacetate  (cytosol)
   Genes: W7282_RS0107615

16. Phenylacetate Coenzyme A Ligase, EC 6.2.1.30
   ATP + CoA + phenylacetate => AMP + phenylacetyl-CoA(4-) + Diphosphate  (cytosol)
   Genes: W7282_RS0108965

17. predicted multicomponent oxygenase/reductase subunit for phenylacetic acid degradation, EC 1.14.13.149
   H2O + O2 + phenylacetyl-CoA(4-) => cis-dihydrodiol derivative of phenylacetyl-CoA  (cytosol)

18. Beta-ketoadipyl-CoA thiolase, EC 2.3.1.16
   CoA + cis-dihydrodiol derivative of phenylacetyl-CoA + H2O => Acetyl-CoA + 3-hydroxyadipyl-CoA  (cytosol)

Subsystem: Phenylalanine metabolism